Cardiolipin Biosynthesis CL(20:1(11Z)/20:1(13Z)/20:1(13Z)/22:1(13Z)) (SMP0082210, PW083226)

Organism: Arabidopsis thaliana
Category: Metabolite Pathway / Metabolic

Reactions and transport:
1. NADH + Dihydroxyacetone phosphate + Hydrogen Ion => NAD + Glycerol 3-phosphate; enzyme: Glycerol-3-phosphate dehydrogenase [NAD(+)], chloroplastic (DHAPRD)
2. Gondoyl-CoA + Glycerol 3-phosphate => Coenzyme A + LPA(20:1(11Z)/0:0); enzyme: glycerol-3-phosphate acyltransferase 1 (GPAT1)
3. Paullinoyl-CoA + LPA(20:1(11Z)/0:0) => Coenzyme A + PA(20:1(11Z)/20:1(13Z)); enzyme: 1-acyl-sn-glycerol-3-phosphate acyltransferase 3 (LPAT3)
4. Transport: PA(20:1(11Z)/20:1(13Z)) [Mitochondrial Outer Membrane] => PA(20:1(11Z)/20:1(13Z)) [Mitochondrial Inner Membrane]
5. Cytidine triphosphate + PA(20:1(11Z)/20:1(13Z)) => CDP-DG(20:1(11Z)/20:1(13Z)) + Pyrophosphate; enzyme: Phosphatidate cytidylyltransferase 1 (CDS1); EC 2.7.7.41
6. CDP-DG(20:1(11Z)/20:1(13Z)) + Glycerol 3-phosphate => Cytidine monophosphate + PGP(20:1(11Z)/20:1(13Z)); enzyme: CDP-diacylglycerol--glycerol-3-phosphate 3-phosphatidyltransferase 1, chloroplastic (PGP1); EC 2.7.8.5
7. Water + PGP(20:1(11Z)/20:1(13Z)) => PG(20:1(11Z)/20:1(13Z)) + Phosphate; enzyme: Putative dual specificity protein phosphatase DSP8 (AT2G35680)
8. PG(20:1(11Z)/20:1(13Z)) + CDP-DG(20:1(13Z)/22:1(13Z)) => Cytidine monophosphate + CL(20:1(11Z)/20:1(13Z)/20:1(13Z)/22:1(13Z)); enzyme: Cardiolipin synthase (CMP-forming), mitochondrial (CLS)

Linked pathways:
Glycolysis via Dihydroxyacetone phosphate

Proteins:
Cardiolipin synthase (CMP-forming), mitochondrial (CLS, Q93YW7); Phosphatidate cytidylyltransferase 1 (CDS1, O04928); 1-acyl-sn-glycerol-3-phosphate acyltransferase 3 (LPAT3, Q9SYC8); Putative dual specificity protein phosphatase DSP8 (AT2G35680, Q9ZQP1); glycerol-3-phosphate acyltransferase 1 (GPAT1, Q9SHJ5); CDP-diacylglycerol--glycerol-3-phosphate 3-phosphatidyltransferase 1, chloroplastic (PGP1, O80952); Glycerol-3-phosphate dehydrogenase [NAD(+)] 1, chloroplastic (DHAPRD, Q9SCX9)

Metabolites:
CDP-DG(20:1(11Z)/20:1(13Z)); CDP-DG(20:1(13Z)/22:1(13Z)); CL(20:1(11Z)/20:1(13Z)/20:1(13Z)/22:1(13Z)); Coenzyme A; Cytidine monophosphate; Cytidine triphosphate; Dihydroxyacetone phosphate; Glycerol 3-phosphate; Gondoyl-CoA; Hydrogen Ion; LPA(20:1(11Z)/0:0); NAD; NADH; PA(20:1(11Z)/20:1(13Z)); PG(20:1(11Z)/20:1(13Z)); PGP(20:1(11Z)/20:1(13Z)); Paullinoyl-CoA; Phosphate; Pyrophosphate; Water

Description:
Cardiolipin (CL) is an important component of the inner mitochondrial membrane, and it is essential for the optimal function of numerous enzymes that are involved in mitochondrial energy metabolism (Wikipedia). Cardiolipin biosynthesis occurs mainly in the mitochondria. All membrane-localized enzymes are coloured dark green in the image. First, dihydroxyacetone phosphate (or glycerone phosphate) from glycolysis is used by the chloroplastic enzyme glycerol-3-phosphate dehydrogenase [NAD(+)] to synthesize sn-glycerol 3-phosphate. Second, the mitochondrial enzyme glycerol-3-phosphate acyltransferase esterifies an acyl-group to the sn-1 position of sn-glycerol 3-phosphate to form 1-acyl-sn-glycerol 3-phosphate (lysophosphatidic acid or LPA). Third, the enzyme 1-acyl-sn-glycerol-3-phosphate acyltransferase converts LPA into phosphatidic acid (PA or 1,2-diacyl-sn-glycerol 3-phosphate) by esterifying an acyl-group to the sn-2 position of the glycerol backbone. PA is then transferred to the inner mitochondrial membrane to continue cardiolipin synthesis. Fourth, magnesium-dependent phosphatidate cytidylyltransferase catalyzes the conversion of PA into CDP-diacylglycerol. Fifth, CDP-diacylglycerol--glycerol-3-phosphate 3-phosphatidyltransferase synthesizes phosphatidylglycerophosphate (PGP). Sixth, phosphatidylglycerophosphatase and protein-tyrosine phosphatase dephosphorylates PGP to form phosphatidylglycerol (PG). Last, cardiolipin synthase catalyzes the synthesis of cardiolipin by transferring a phosphatidyl group from a second CDP-diacylglycerol to PG. It requires a divalent metal cation cofactor.

References:
PMID 22409430, PMID 22303259, PMID 9628582, PMID 27862469, PMID 14593172, PMID 12897259, PMID 11130712, PMID 14993207, PMID 9085581, PMID 12068104, PMID 10617197